Pyruvate metabolism in Odoribacter splanchnicus
Subsystem of 28118.0 (lanl/friendlyNets), a genome-scale metabolic model of Odoribacter splanchnicus. It holds 5 reactions and 5 genes.
The model file names no subsystems; reactions are grouped by the subsystem or pathway that their identifiers have in BiGG, VMH, KEGG or MetaCyc, so a group may be only a fragment of its pathway.

1. (R)-S-Lactoylglutathione hydrolase (rxn01274_c0), EC 3.1.2.6
   (R)-S-Lactoylglutathione + H2O => GSH + H+ + D-Lactate  (cytosol)
   Genes: SNV43052.1

2. (R)-S-Lactoylglutathione methylglyoxal-lyase (isomerizing) (rxn01834_c0), EC 4.4.1.5
   (R)-S-Lactoylglutathione <=> GSH + 2-Oxopropanal  (cytosol)
   Genes: SNV42636.1

3. (R)-Lactate:NAD+ oxidoreductase (rxn00500_c0), EC 1.1.1.28
   D-Lactate + NAD <=> NADH + Pyruvate + H+  (cytosol)
   Genes: SNV27362.1

4. ATP:pyruvate,phosphate phosphotransferase (rxn00151_c0), EC 2.7.9.1
   ATP + Phosphate + Pyruvate => PPi + AMP + Phosphoenolpyruvate + 2 H+  (cytosol)
   Genes: SNV47108.1

5. Acetyl-CoA:formate C-acetyltransferase (rxn00157_c0), EC 2.3.1.54
   Acetyl-CoA + Formate => CoA + Pyruvate  (cytosol)
   Genes: SNV47179.1

Genes: SNV27362.1, SNV47108.1, SNV43052.1, SNV47179.1, SNV42636.1